Reactions with no subsystem in Saccharomyces cerevisiae S288C (part 108 of 120)
Subsystem of modelSCE_galactosidase (edkerk/pcSecYeastSpecies), a genome-scale metabolic model of Saccharomyces cerevisiae S288C. It holds 21264 reactions and 874 genes.

reaction | equation | compartment | EC | gene rule | PMID
r_YFL005W_peptide_translation | 866 H2O + 433 ATP + 433 GTP + 11 Ala-tRNA(Ala) + 7 Arg-tRNA(Arg) + 16 Asn-tRNA(Asn) + 14 Asp-tRNA(Asp) + 3 Cys-tRNA(Cys) + 6 Gln-tRNA(Gln) + 12 Glu-tRNA(Glu) + 20 Gly-tRNA(Gly) + His-tRNA(His) + 19 Ile-tRNA(Ile) + 16 Leu-tRNA(Leu) + 19 Lys-tRNA(Lys) + 5 Met-tRNA(Met) + 10 Phe-tRNA(Phe) + 2 Pro-tRNA(Pro) + 19 Ser-tRNA(Ser) + 15 Thr-tRNA(Thr) + 2 Trp-tRNA(Trp) + 4 Tyr-tRNA(Tyr) + 15 Val-tRNA(Val) → 866 H+ + 866 phosphate + 433 ADP + 433 GDP + 11 tRNA(Ala) + 7 tRNA(Arg) + 16 tRNA(Asn) + 14 tRNA(Asp) + 3 tRNA(Cys) + 6 tRNA(Gln) + 12 tRNA(Glu) + 20 tRNA(Gly) + tRNA(His) + 19 tRNA(Ile) + 16 tRNA(Leu) + 19 tRNA(Lys) + 5 tRNA(Met) + 10 tRNA(Phe) + 2 tRNA(Pro) + 19 tRNA(Ser) + 15 tRNA(Thr) + 2 tRNA(Trp) + 4 tRNA(Tyr) + 15 tRNA(Val) + YFL005W_peptide | cytoplasm | - | - | -
r_YFL025C_peptide_translation | 4122 H2O + 2061 ATP + 2061 GTP + 52 Ala-tRNA(Ala) + 38 Arg-tRNA(Arg) + 66 Asn-tRNA(Asn) + 47 Asp-tRNA(Asp) + 9 Cys-tRNA(Cys) + 32 Gln-tRNA(Gln) + 51 Glu-tRNA(Glu) + 41 Gly-tRNA(Gly) + 24 His-tRNA(His) + 87 Ile-tRNA(Ile) + 135 Leu-tRNA(Leu) + 51 Lys-tRNA(Lys) + 26 Met-tRNA(Met) + 67 Phe-tRNA(Phe) + 46 Pro-tRNA(Pro) + 90 Ser-tRNA(Ser) + 53 Thr-tRNA(Thr) + 15 Trp-tRNA(Trp) + 43 Tyr-tRNA(Tyr) + 57 Val-tRNA(Val) → 4122 H+ + 4122 phosphate + 2061 ADP + 2061 GDP + 52 tRNA(Ala) + 38 tRNA(Arg) + 66 tRNA(Asn) + 47 tRNA(Asp) + 9 tRNA(Cys) + 32 tRNA(Gln) + 51 tRNA(Glu) + 41 tRNA(Gly) + 24 tRNA(His) + 87 tRNA(Ile) + 135 tRNA(Leu) + 51 tRNA(Lys) + 26 tRNA(Met) + 67 tRNA(Phe) + 46 tRNA(Pro) + 90 tRNA(Ser) + 53 tRNA(Thr) + 15 tRNA(Trp) + 43 tRNA(Tyr) + 57 tRNA(Val) + YFL025C_peptide | cytoplasm | - | - | -
r_YFL038C_peptide_translation | 830 H2O + 415 ATP + 415 GTP + 8 Ala-tRNA(Ala) + 7 Arg-tRNA(Arg) + 12 Asn-tRNA(Asn) + 17 Asp-tRNA(Asp) + 4 Cys-tRNA(Cys) + 9 Gln-tRNA(Gln) + 12 Glu-tRNA(Glu) + 15 Gly-tRNA(Gly) + His-tRNA(His) + 11 Ile-tRNA(Ile) + 20 Leu-tRNA(Leu) + 18 Lys-tRNA(Lys) + 6 Met-tRNA(Met) + 8 Phe-tRNA(Phe) + Pro-tRNA(Pro) + 15 Ser-tRNA(Ser) + 18 Thr-tRNA(Thr) + 2 Trp-tRNA(Trp) + 9 Tyr-tRNA(Tyr) + 14 Val-tRNA(Val) → 830 H+ + 830 phosphate + 415 ADP + 415 GDP + 8 tRNA(Ala) + 7 tRNA(Arg) + 12 tRNA(Asn) + 17 tRNA(Asp) + 4 tRNA(Cys) + 9 tRNA(Gln) + 12 tRNA(Glu) + 15 tRNA(Gly) + tRNA(His) + 11 tRNA(Ile) + 20 tRNA(Leu) + 18 tRNA(Lys) + 6 tRNA(Met) + 8 tRNA(Phe) + tRNA(Pro) + 15 tRNA(Ser) + 18 tRNA(Thr) + 2 tRNA(Trp) + 9 tRNA(Tyr) + 14 tRNA(Val) + YFL038C_peptide | cytoplasm | - | - | -
r_YFR051C_peptide_translation | 2190 H2O + 1095 ATP + 1095 GTP + 45 Ala-tRNA(Ala) + 25 Arg-tRNA(Arg) + 26 Asn-tRNA(Asn) + 35 Asp-tRNA(Asp) + Cys-tRNA(Cys) + 25 Gln-tRNA(Gln) + 42 Glu-tRNA(Glu) + 24 Gly-tRNA(Gly) + 14 His-tRNA(His) + 39 Ile-tRNA(Ile) + 41 Leu-tRNA(Leu) + 28 Lys-tRNA(Lys) + 13 Met-tRNA(Met) + 23 Phe-tRNA(Phe) + 24 Pro-tRNA(Pro) + 64 Ser-tRNA(Ser) + 29 Thr-tRNA(Thr) + 2 Trp-tRNA(Trp) + 16 Tyr-tRNA(Tyr) + 31 Val-tRNA(Val) → 2190 H+ + 2190 phosphate + 1095 ADP + 1095 GDP + 45 tRNA(Ala) + 25 tRNA(Arg) + 26 tRNA(Asn) + 35 tRNA(Asp) + tRNA(Cys) + 25 tRNA(Gln) + 42 tRNA(Glu) + 24 tRNA(Gly) + 14 tRNA(His) + 39 tRNA(Ile) + 41 tRNA(Leu) + 28 tRNA(Lys) + 13 tRNA(Met) + 23 tRNA(Phe) + 24 tRNA(Pro) + 64 tRNA(Ser) + 29 tRNA(Thr) + 2 tRNA(Trp) + 16 tRNA(Tyr) + 31 tRNA(Val) + YFR051C_peptide | cytoplasm | - | - | -
r_YGL020C_peptide_translation | 946 H2O + 473 ATP + 473 GTP + 19 Ala-tRNA(Ala) + 4 Arg-tRNA(Arg) + 12 Asn-tRNA(Asn) + 10 Asp-tRNA(Asp) + 9 Gln-tRNA(Gln) + 14 Glu-tRNA(Glu) + 8 Gly-tRNA(Gly) + 7 His-tRNA(His) + 14 Ile-tRNA(Ile) + 25 Leu-tRNA(Leu) + 25 Lys-tRNA(Lys) + 7 Met-tRNA(Met) + 15 Phe-tRNA(Phe) + 7 Pro-tRNA(Pro) + 17 Ser-tRNA(Ser) + 11 Thr-tRNA(Thr) + 8 Trp-tRNA(Trp) + 7 Tyr-tRNA(Tyr) + 17 Val-tRNA(Val) → 946 H+ + 946 phosphate + 473 ADP + 473 GDP + 19 tRNA(Ala) + 4 tRNA(Arg) + 12 tRNA(Asn) + 10 tRNA(Asp) + 9 tRNA(Gln) + 14 tRNA(Glu) + 8 tRNA(Gly) + 7 tRNA(His) + 14 tRNA(Ile) + 25 tRNA(Leu) + 25 tRNA(Lys) + 7 tRNA(Met) + 15 tRNA(Phe) + 7 tRNA(Pro) + 17 tRNA(Ser) + 11 tRNA(Thr) + 8 tRNA(Trp) + 7 tRNA(Tyr) + 17 tRNA(Val) + YGL020C_peptide | cytoplasm | - | - | -
r_YGL095C_peptide_translation | 2314 H2O + 1157 ATP + 1157 GTP + 19 Ala-tRNA(Ala) + 31 Arg-tRNA(Arg) + 37 Asn-tRNA(Asn) + 39 Asp-tRNA(Asp) + 5 Cys-tRNA(Cys) + 30 Gln-tRNA(Gln) + 45 Glu-tRNA(Glu) + 17 Gly-tRNA(Gly) + 11 His-tRNA(His) + 44 Ile-tRNA(Ile) + 63 Leu-tRNA(Leu) + 45 Lys-tRNA(Lys) + 12 Met-tRNA(Met) + 28 Phe-tRNA(Phe) + 16 Pro-tRNA(Pro) + 47 Ser-tRNA(Ser) + 31 Thr-tRNA(Thr) + 3 Trp-tRNA(Trp) + 19 Tyr-tRNA(Tyr) + 36 Val-tRNA(Val) → 2314 H+ + 2314 phosphate + 1157 ADP + 1157 GDP + 19 tRNA(Ala) + 31 tRNA(Arg) + 37 tRNA(Asn) + 39 tRNA(Asp) + 5 tRNA(Cys) + 30 tRNA(Gln) + 45 tRNA(Glu) + 17 tRNA(Gly) + 11 tRNA(His) + 44 tRNA(Ile) + 63 tRNA(Leu) + 45 tRNA(Lys) + 12 tRNA(Met) + 28 tRNA(Phe) + 16 tRNA(Pro) + 47 tRNA(Ser) + 31 tRNA(Thr) + 3 tRNA(Trp) + 19 tRNA(Tyr) + 36 tRNA(Val) + YGL095C_peptide | cytoplasm | - | - | -
r_YGL137W_peptide_translation | 3562 H2O + 1781 ATP + 1781 GTP + 63 Ala-tRNA(Ala) + 30 Arg-tRNA(Arg) + 52 Asn-tRNA(Asn) + 61 Asp-tRNA(Asp) + 6 Cys-tRNA(Cys) + 28 Gln-tRNA(Gln) + 77 Glu-tRNA(Glu) + 63 Gly-tRNA(Gly) + 14 His-tRNA(His) + 41 Ile-tRNA(Ile) + 78 Leu-tRNA(Leu) + 51 Lys-tRNA(Lys) + 9 Met-tRNA(Met) + 43 Phe-tRNA(Phe) + 32 Pro-tRNA(Pro) + 66 Ser-tRNA(Ser) + 55 Thr-tRNA(Thr) + 20 Trp-tRNA(Trp) + 33 Tyr-tRNA(Tyr) + 68 Val-tRNA(Val) → 3562 H+ + 3562 phosphate + 1781 ADP + 1781 GDP + 63 tRNA(Ala) + 30 tRNA(Arg) + 52 tRNA(Asn) + 61 tRNA(Asp) + 6 tRNA(Cys) + 28 tRNA(Gln) + 77 tRNA(Glu) + 63 tRNA(Gly) + 14 tRNA(His) + 41 tRNA(Ile) + 78 tRNA(Leu) + 51 tRNA(Lys) + 9 tRNA(Met) + 43 tRNA(Phe) + 32 tRNA(Pro) + 66 tRNA(Ser) + 55 tRNA(Thr) + 20 tRNA(Trp) + 33 tRNA(Tyr) + 68 tRNA(Val) + YGL137W_peptide | cytoplasm | - | - | -
r_YGL200C_peptide_translation | 818 H2O + 409 ATP + 409 GTP + 10 Ala-tRNA(Ala) + 13 Arg-tRNA(Arg) + 10 Asn-tRNA(Asn) + 12 Asp-tRNA(Asp) + 3 Cys-tRNA(Cys) + 7 Gln-tRNA(Gln) + 12 Glu-tRNA(Glu) + 10 Gly-tRNA(Gly) + 6 His-tRNA(His) + 12 Ile-tRNA(Ile) + 17 Leu-tRNA(Leu) + 9 Lys-tRNA(Lys) + 2 Met-tRNA(Met) + 17 Phe-tRNA(Phe) + 5 Pro-tRNA(Pro) + 18 Ser-tRNA(Ser) + 15 Thr-tRNA(Thr) + 2 Trp-tRNA(Trp) + 8 Tyr-tRNA(Tyr) + 16 Val-tRNA(Val) → 818 H+ + 818 phosphate + 409 ADP + 409 GDP + 10 tRNA(Ala) + 13 tRNA(Arg) + 10 tRNA(Asn) + 12 tRNA(Asp) + 3 tRNA(Cys) + 7 tRNA(Gln) + 12 tRNA(Glu) + 10 tRNA(Gly) + 6 tRNA(His) + 12 tRNA(Ile) + 17 tRNA(Leu) + 9 tRNA(Lys) + 2 tRNA(Met) + 17 tRNA(Phe) + 5 tRNA(Pro) + 18 tRNA(Ser) + 15 tRNA(Thr) + 2 tRNA(Trp) + 8 tRNA(Tyr) + 16 tRNA(Val) + YGL200C_peptide | cytoplasm | - | - | -
r_YGL206C_peptide_translation | 6618 H2O + 3309 ATP + 3309 GTP + 127 Ala-tRNA(Ala) + 52 Arg-tRNA(Arg) + 101 Asn-tRNA(Asn) + 100 Asp-tRNA(Asp) + 14 Cys-tRNA(Cys) + 74 Gln-tRNA(Gln) + 127 Glu-tRNA(Glu) + 67 Gly-tRNA(Gly) + 30 His-tRNA(His) + 128 Ile-tRNA(Ile) + 205 Leu-tRNA(Leu) + 118 Lys-tRNA(Lys) + 22 Met-tRNA(Met) + 67 Phe-tRNA(Phe) + 58 Pro-tRNA(Pro) + 101 Ser-tRNA(Ser) + 76 Thr-tRNA(Thr) + 14 Trp-tRNA(Trp) + 70 Tyr-tRNA(Tyr) + 103 Val-tRNA(Val) → 6618 H+ + 6618 phosphate + 3309 ADP + 3309 GDP + 127 tRNA(Ala) + 52 tRNA(Arg) + 101 tRNA(Asn) + 100 tRNA(Asp) + 14 tRNA(Cys) + 74 tRNA(Gln) + 127 tRNA(Glu) + 67 tRNA(Gly) + 30 tRNA(His) + 128 tRNA(Ile) + 205 tRNA(Leu) + 118 tRNA(Lys) + 22 tRNA(Met) + 67 tRNA(Phe) + 58 tRNA(Pro) + 101 tRNA(Ser) + 76 tRNA(Thr) + 14 tRNA(Trp) + 70 tRNA(Tyr) + 103 tRNA(Val) + YGL206C_peptide | cytoplasm | - | - | -
r_YGL226C_A_peptide_translation | 350 H2O + 175 ATP + 175 GTP + 6 Ala-tRNA(Ala) + Asn-tRNA(Asn) + Asp-tRNA(Asp) + Cys-tRNA(Cys) + 3 Gln-tRNA(Gln) + 2 Glu-tRNA(Glu) + 5 Gly-tRNA(Gly) + 2 His-tRNA(His) + 6 Ile-tRNA(Ile) + 10 Leu-tRNA(Leu) + 6 Lys-tRNA(Lys) + 2 Met-tRNA(Met) + 10 Phe-tRNA(Phe) + 2 Pro-tRNA(Pro) + 12 Ser-tRNA(Ser) + 6 Thr-tRNA(Thr) + 5 Tyr-tRNA(Tyr) + 7 Val-tRNA(Val) → 350 H+ + 350 phosphate + 175 ADP + 175 GDP + 6 tRNA(Ala) + tRNA(Asn) + tRNA(Asp) + tRNA(Cys) + 3 tRNA(Gln) + 2 tRNA(Glu) + 5 tRNA(Gly) + 2 tRNA(His) + 6 tRNA(Ile) + 10 tRNA(Leu) + 6 tRNA(Lys) + 2 tRNA(Met) + 10 tRNA(Phe) + 2 tRNA(Pro) + 12 tRNA(Ser) + 6 tRNA(Thr) + 5 tRNA(Tyr) + 7 tRNA(Val) + YGL226C_A_peptide | cytoplasm | - | - | -
r_YGL233W_peptide_translation | 3646 H2O + 1823 ATP + 1823 GTP + 35 Ala-tRNA(Ala) + 30 Arg-tRNA(Arg) + 62 Asn-tRNA(Asn) + 62 Asp-tRNA(Asp) + 7 Cys-tRNA(Cys) + 40 Gln-tRNA(Gln) + 72 Glu-tRNA(Glu) + 23 Gly-tRNA(Gly) + 10 His-tRNA(His) + 77 Ile-tRNA(Ile) + 117 Leu-tRNA(Leu) + 63 Lys-tRNA(Lys) + 25 Met-tRNA(Met) + 57 Phe-tRNA(Phe) + 33 Pro-tRNA(Pro) + 78 Ser-tRNA(Ser) + 52 Thr-tRNA(Thr) + 7 Trp-tRNA(Trp) + 26 Tyr-tRNA(Tyr) + 35 Val-tRNA(Val) → 3646 H+ + 3646 phosphate + 1823 ADP + 1823 GDP + 35 tRNA(Ala) + 30 tRNA(Arg) + 62 tRNA(Asn) + 62 tRNA(Asp) + 7 tRNA(Cys) + 40 tRNA(Gln) + 72 tRNA(Glu) + 23 tRNA(Gly) + 10 tRNA(His) + 77 tRNA(Ile) + 117 tRNA(Leu) + 63 tRNA(Lys) + 25 tRNA(Met) + 57 tRNA(Phe) + 33 tRNA(Pro) + 78 tRNA(Ser) + 52 tRNA(Thr) + 7 tRNA(Trp) + 26 tRNA(Tyr) + 35 tRNA(Val) + YGL233W_peptide | cytoplasm | - | - | -
r_YGR048W_peptide_translation | 1450 H2O + 725 ATP + 725 GTP + 17 Ala-tRNA(Ala) + 11 Arg-tRNA(Arg) + 15 Asn-tRNA(Asn) + 23 Asp-tRNA(Asp) + 2 Cys-tRNA(Cys) + 17 Gln-tRNA(Gln) + 24 Glu-tRNA(Glu) + 30 Gly-tRNA(Gly) + 2 His-tRNA(His) + 22 Ile-tRNA(Ile) + 28 Leu-tRNA(Leu) + 34 Lys-tRNA(Lys) + 12 Met-tRNA(Met) + 23 Phe-tRNA(Phe) + 23 Pro-tRNA(Pro) + 36 Ser-tRNA(Ser) + 14 Thr-tRNA(Thr) + Trp-tRNA(Trp) + 7 Tyr-tRNA(Tyr) + 21 Val-tRNA(Val) → 1450 H+ + 1450 phosphate + 725 ADP + 725 GDP + 17 tRNA(Ala) + 11 tRNA(Arg) + 15 tRNA(Asn) + 23 tRNA(Asp) + 2 tRNA(Cys) + 17 tRNA(Gln) + 24 tRNA(Glu) + 30 tRNA(Gly) + 2 tRNA(His) + 22 tRNA(Ile) + 28 tRNA(Leu) + 34 tRNA(Lys) + 12 tRNA(Met) + 23 tRNA(Phe) + 23 tRNA(Pro) + 36 tRNA(Ser) + 14 tRNA(Thr) + tRNA(Trp) + 7 tRNA(Tyr) + 21 tRNA(Val) + YGR048W_peptide | cytoplasm | - | - | -
r_YGR167W_peptide_translation | 938 H2O + 469 ATP + 469 GTP + 19 Ala-tRNA(Ala) + 10 Arg-tRNA(Arg) + 12 Asn-tRNA(Asn) + 36 Asp-tRNA(Asp) + 13 Gln-tRNA(Gln) + 28 Glu-tRNA(Glu) + 11 Gly-tRNA(Gly) + 2 His-tRNA(His) + 12 Ile-tRNA(Ile) + 15 Leu-tRNA(Leu) + 23 Lys-tRNA(Lys) + 2 Met-tRNA(Met) + 12 Phe-tRNA(Phe) + 6 Pro-tRNA(Pro) + 14 Ser-tRNA(Ser) + 9 Thr-tRNA(Thr) + 2 Trp-tRNA(Trp) + 2 Tyr-tRNA(Tyr) + 6 Val-tRNA(Val) → 938 H+ + 938 phosphate + 469 ADP + 469 GDP + 19 tRNA(Ala) + 10 tRNA(Arg) + 12 tRNA(Asn) + 36 tRNA(Asp) + 13 tRNA(Gln) + 28 tRNA(Glu) + 11 tRNA(Gly) + 2 tRNA(His) + 12 tRNA(Ile) + 15 tRNA(Leu) + 23 tRNA(Lys) + 2 tRNA(Met) + 12 tRNA(Phe) + 6 tRNA(Pro) + 14 tRNA(Ser) + 9 tRNA(Thr) + 2 tRNA(Trp) + 2 tRNA(Tyr) + 6 tRNA(Val) + YGR167W_peptide | cytoplasm | - | - | -
r_YGR199W_peptide_translation | 3042 H2O + 1521 ATP + 1521 GTP + 32 Ala-tRNA(Ala) + 26 Arg-tRNA(Arg) + 35 Asn-tRNA(Asn) + 37 Asp-tRNA(Asp) + 13 Cys-tRNA(Cys) + 25 Gln-tRNA(Gln) + 34 Glu-tRNA(Glu) + 46 Gly-tRNA(Gly) + 26 His-tRNA(His) + 53 Ile-tRNA(Ile) + 78 Leu-tRNA(Leu) + 37 Lys-tRNA(Lys) + 22 Met-tRNA(Met) + 49 Phe-tRNA(Phe) + 30 Pro-tRNA(Pro) + 57 Ser-tRNA(Ser) + 48 Thr-tRNA(Thr) + 25 Trp-tRNA(Trp) + 43 Tyr-tRNA(Tyr) + 44 Val-tRNA(Val) → 3042 H+ + 3042 phosphate + 1521 ADP + 1521 GDP + 32 tRNA(Ala) + 26 tRNA(Arg) + 35 tRNA(Asn) + 37 tRNA(Asp) + 13 tRNA(Cys) + 25 tRNA(Gln) + 34 tRNA(Glu) + 46 tRNA(Gly) + 26 tRNA(His) + 53 tRNA(Ile) + 78 tRNA(Leu) + 37 tRNA(Lys) + 22 tRNA(Met) + 49 tRNA(Phe) + 30 tRNA(Pro) + 57 tRNA(Ser) + 48 tRNA(Thr) + 25 tRNA(Trp) + 43 tRNA(Tyr) + 44 tRNA(Val) + YGR199W_peptide | cytoplasm | - | - | -
r_YGR261C_peptide_translation | 3242 H2O + 1621 ATP + 1621 GTP + 48 Ala-tRNA(Ala) + 35 Arg-tRNA(Arg) + 44 Asn-tRNA(Asn) + 54 Asp-tRNA(Asp) + 12 Cys-tRNA(Cys) + 28 Gln-tRNA(Gln) + 52 Glu-tRNA(Glu) + 23 Gly-tRNA(Gly) + 15 His-tRNA(His) + 59 Ile-tRNA(Ile) + 89 Leu-tRNA(Leu) + 55 Lys-tRNA(Lys) + 18 Met-tRNA(Met) + 29 Phe-tRNA(Phe) + 29 Pro-tRNA(Pro) + 94 Ser-tRNA(Ser) + 40 Thr-tRNA(Thr) + 6 Trp-tRNA(Trp) + 34 Tyr-tRNA(Tyr) + 46 Val-tRNA(Val) → 3242 H+ + 3242 phosphate + 1621 ADP + 1621 GDP + 48 tRNA(Ala) + 35 tRNA(Arg) + 44 tRNA(Asn) + 54 tRNA(Asp) + 12 tRNA(Cys) + 28 tRNA(Gln) + 52 tRNA(Glu) + 23 tRNA(Gly) + 15 tRNA(His) + 59 tRNA(Ile) + 89 tRNA(Leu) + 55 tRNA(Lys) + 18 tRNA(Met) + 29 tRNA(Phe) + 29 tRNA(Pro) + 94 tRNA(Ser) + 40 tRNA(Thr) + 6 tRNA(Trp) + 34 tRNA(Tyr) + 46 tRNA(Val) + YGR261C_peptide | cytoplasm | - | - | -
r_YGR284C_peptide_translation | 1246 H2O + 623 ATP + 623 GTP + 15 Ala-tRNA(Ala) + 9 Arg-tRNA(Arg) + 17 Asn-tRNA(Asn) + 7 Asp-tRNA(Asp) + 3 Cys-tRNA(Cys) + 11 Gln-tRNA(Gln) + 7 Glu-tRNA(Glu) + 25 Gly-tRNA(Gly) + 2 His-tRNA(His) + 25 Ile-tRNA(Ile) + 34 Leu-tRNA(Leu) + 20 Lys-tRNA(Lys) + 8 Met-tRNA(Met) + 28 Phe-tRNA(Phe) + 7 Pro-tRNA(Pro) + 29 Ser-tRNA(Ser) + 19 Thr-tRNA(Thr) + 5 Trp-tRNA(Trp) + 18 Tyr-tRNA(Tyr) + 22 Val-tRNA(Val) → 1246 H+ + 1246 phosphate + 623 ADP + 623 GDP + 15 tRNA(Ala) + 9 tRNA(Arg) + 17 tRNA(Asn) + 7 tRNA(Asp) + 3 tRNA(Cys) + 11 tRNA(Gln) + 7 tRNA(Glu) + 25 tRNA(Gly) + 2 tRNA(His) + 25 tRNA(Ile) + 34 tRNA(Leu) + 20 tRNA(Lys) + 8 tRNA(Met) + 28 tRNA(Phe) + 7 tRNA(Pro) + 29 tRNA(Ser) + 19 tRNA(Thr) + 5 tRNA(Trp) + 18 tRNA(Tyr) + 22 tRNA(Val) + YGR284C_peptide | cytoplasm | - | - | -
r_YGR285C_peptide_translation | 1738 H2O + 869 ATP + 869 GTP + 56 Ala-tRNA(Ala) + 26 Arg-tRNA(Arg) + 14 Asn-tRNA(Asn) + 38 Asp-tRNA(Asp) + Cys-tRNA(Cys) + 10 Gln-tRNA(Gln) + 42 Glu-tRNA(Glu) + 13 Gly-tRNA(Gly) + 7 His-tRNA(His) + 14 Ile-tRNA(Ile) + 25 Leu-tRNA(Leu) + 56 Lys-tRNA(Lys) + 4 Met-tRNA(Met) + 22 Phe-tRNA(Phe) + 15 Pro-tRNA(Pro) + 30 Ser-tRNA(Ser) + 22 Thr-tRNA(Thr) + 6 Trp-tRNA(Trp) + 9 Tyr-tRNA(Tyr) + 24 Val-tRNA(Val) → 1738 H+ + 1738 phosphate + 869 ADP + 869 GDP + 56 tRNA(Ala) + 26 tRNA(Arg) + 14 tRNA(Asn) + 38 tRNA(Asp) + tRNA(Cys) + 10 tRNA(Gln) + 42 tRNA(Glu) + 13 tRNA(Gly) + 7 tRNA(His) + 14 tRNA(Ile) + 25 tRNA(Leu) + 56 tRNA(Lys) + 4 tRNA(Met) + 22 tRNA(Phe) + 15 tRNA(Pro) + 30 tRNA(Ser) + 22 tRNA(Thr) + 6 tRNA(Trp) + 9 tRNA(Tyr) + 24 tRNA(Val) + YGR285C_peptide | cytoplasm | - | - | -
r_YHR064C_peptide_translation | 2158 H2O + 1079 ATP + 1079 GTP + 57 Ala-tRNA(Ala) + 16 Arg-tRNA(Arg) + 33 Asn-tRNA(Asn) + 34 Asp-tRNA(Asp) + 2 Cys-tRNA(Cys) + 15 Gln-tRNA(Gln) + 44 Glu-tRNA(Glu) + 36 Gly-tRNA(Gly) + 9 His-tRNA(His) + 37 Ile-tRNA(Ile) + 51 Leu-tRNA(Leu) + 39 Lys-tRNA(Lys) + 4 Met-tRNA(Met) + 22 Phe-tRNA(Phe) + 24 Pro-tRNA(Pro) + 36 Ser-tRNA(Ser) + 27 Thr-tRNA(Thr) + Trp-tRNA(Trp) + 12 Tyr-tRNA(Tyr) + 40 Val-tRNA(Val) → 2158 H+ + 2158 phosphate + 1079 ADP + 1079 GDP + 57 tRNA(Ala) + 16 tRNA(Arg) + 33 tRNA(Asn) + 34 tRNA(Asp) + 2 tRNA(Cys) + 15 tRNA(Gln) + 44 tRNA(Glu) + 36 tRNA(Gly) + 9 tRNA(His) + 37 tRNA(Ile) + 51 tRNA(Leu) + 39 tRNA(Lys) + 4 tRNA(Met) + 22 tRNA(Phe) + 24 tRNA(Pro) + 36 tRNA(Ser) + 27 tRNA(Thr) + tRNA(Trp) + 12 tRNA(Tyr) + 40 tRNA(Val) + YHR064C_peptide | cytoplasm | - | - | -
r_YHR108W_peptide_translation | 2346 H2O + 1173 ATP + 1173 GTP + 50 Ala-tRNA(Ala) + 19 Arg-tRNA(Arg) + 49 Asn-tRNA(Asn) + 28 Asp-tRNA(Asp) + 3 Cys-tRNA(Cys) + 32 Gln-tRNA(Gln) + 37 Glu-tRNA(Glu) + 25 Gly-tRNA(Gly) + 11 His-tRNA(His) + 34 Ile-tRNA(Ile) + 70 Leu-tRNA(Leu) + 40 Lys-tRNA(Lys) + 11 Met-tRNA(Met) + 19 Phe-tRNA(Phe) + 34 Pro-tRNA(Pro) + 57 Ser-tRNA(Ser) + 30 Thr-tRNA(Thr) + 3 Trp-tRNA(Trp) + 10 Tyr-tRNA(Tyr) + 24 Val-tRNA(Val) → 2346 H+ + 2346 phosphate + 1173 ADP + 1173 GDP + 50 tRNA(Ala) + 19 tRNA(Arg) + 49 tRNA(Asn) + 28 tRNA(Asp) + 3 tRNA(Cys) + 32 tRNA(Gln) + 37 tRNA(Glu) + 25 tRNA(Gly) + 11 tRNA(His) + 34 tRNA(Ile) + 70 tRNA(Leu) + 40 tRNA(Lys) + 11 tRNA(Met) + 19 tRNA(Phe) + 34 tRNA(Pro) + 57 tRNA(Ser) + 30 tRNA(Thr) + 3 tRNA(Trp) + 10 tRNA(Tyr) + 24 tRNA(Val) + YHR108W_peptide | cytoplasm | - | - | -
r_YHR188C_peptide_translation | 2446 H2O + 1223 ATP + 1223 GTP + 35 Ala-tRNA(Ala) + 25 Arg-tRNA(Arg) + 26 Asn-tRNA(Asn) + 41 Asp-tRNA(Asp) + 8 Cys-tRNA(Cys) + 21 Gln-tRNA(Gln) + 31 Glu-tRNA(Glu) + 29 Gly-tRNA(Gly) + 13 His-tRNA(His) + 33 Ile-tRNA(Ile) + 77 Leu-tRNA(Leu) + 27 Lys-tRNA(Lys) + 18 Met-tRNA(Met) + 35 Phe-tRNA(Phe) + 37 Pro-tRNA(Pro) + 55 Ser-tRNA(Ser) + 47 Thr-tRNA(Thr) + 8 Trp-tRNA(Trp) + 21 Tyr-tRNA(Tyr) + 24 Val-tRNA(Val) → 2446 H+ + 2446 phosphate + 1223 ADP + 1223 GDP + 35 tRNA(Ala) + 25 tRNA(Arg) + 26 tRNA(Asn) + 41 tRNA(Asp) + 8 tRNA(Cys) + 21 tRNA(Gln) + 31 tRNA(Glu) + 29 tRNA(Gly) + 13 tRNA(His) + 33 tRNA(Ile) + 77 tRNA(Leu) + 27 tRNA(Lys) + 18 tRNA(Met) + 35 tRNA(Phe) + 37 tRNA(Pro) + 55 tRNA(Ser) + 47 tRNA(Thr) + 8 tRNA(Trp) + 21 tRNA(Tyr) + 24 tRNA(Val) + YHR188C_peptide | cytoplasm | - | - | -
r_YHR204W_peptide_translation | 3190 H2O + 1595 ATP + 1595 GTP + 44 Ala-tRNA(Ala) + 32 Arg-tRNA(Arg) + 39 Asn-tRNA(Asn) + 54 Asp-tRNA(Asp) + 11 Cys-tRNA(Cys) + 20 Gln-tRNA(Gln) + 54 Glu-tRNA(Glu) + 39 Gly-tRNA(Gly) + 20 His-tRNA(His) + 50 Ile-tRNA(Ile) + 90 Leu-tRNA(Leu) + 39 Lys-tRNA(Lys) + 19 Met-tRNA(Met) + 54 Phe-tRNA(Phe) + 47 Pro-tRNA(Pro) + 53 Ser-tRNA(Ser) + 50 Thr-tRNA(Thr) + 12 Trp-tRNA(Trp) + 35 Tyr-tRNA(Tyr) + 35 Val-tRNA(Val) → 3190 H+ + 3190 phosphate + 1595 ADP + 1595 GDP + 44 tRNA(Ala) + 32 tRNA(Arg) + 39 tRNA(Asn) + 54 tRNA(Asp) + 11 tRNA(Cys) + 20 tRNA(Gln) + 54 tRNA(Glu) + 39 tRNA(Gly) + 20 tRNA(His) + 50 tRNA(Ile) + 90 tRNA(Leu) + 39 tRNA(Lys) + 19 tRNA(Met) + 54 tRNA(Phe) + 47 tRNA(Pro) + 53 tRNA(Ser) + 50 tRNA(Thr) + 12 tRNA(Trp) + 35 tRNA(Tyr) + 35 tRNA(Val) + YHR204W_peptide | cytoplasm | - | - | -
r_YIL004C_peptide_translation | 574 H2O + 287 ATP + 287 GTP + 8 Ala-tRNA(Ala) + 8 Arg-tRNA(Arg) + 6 Asn-tRNA(Asn) + 9 Asp-tRNA(Asp) + 8 Gln-tRNA(Gln) + 5 Glu-tRNA(Glu) + 14 Gly-tRNA(Gly) + His-tRNA(His) + 8 Ile-tRNA(Ile) + 13 Leu-tRNA(Leu) + 7 Lys-tRNA(Lys) + 9 Met-tRNA(Met) + 8 Phe-tRNA(Phe) + Pro-tRNA(Pro) + 18 Ser-tRNA(Ser) + 10 Thr-tRNA(Thr) + 3 Trp-tRNA(Trp) + 2 Tyr-tRNA(Tyr) + 5 Val-tRNA(Val) → 574 H+ + 574 phosphate + 287 ADP + 287 GDP + 8 tRNA(Ala) + 8 tRNA(Arg) + 6 tRNA(Asn) + 9 tRNA(Asp) + 8 tRNA(Gln) + 5 tRNA(Glu) + 14 tRNA(Gly) + tRNA(His) + 8 tRNA(Ile) + 13 tRNA(Leu) + 7 tRNA(Lys) + 9 tRNA(Met) + 8 tRNA(Phe) + tRNA(Pro) + 18 tRNA(Ser) + 10 tRNA(Thr) + 3 tRNA(Trp) + 2 tRNA(Tyr) + 5 tRNA(Val) + YIL004C_peptide | cytoplasm | - | - | -
r_YIL016W_peptide_translation | 642 H2O + 321 ATP + 321 GTP + 6 Ala-tRNA(Ala) + 10 Arg-tRNA(Arg) + 10 Asn-tRNA(Asn) + 9 Asp-tRNA(Asp) + Cys-tRNA(Cys) + 3 Gln-tRNA(Gln) + 14 Glu-tRNA(Glu) + 6 Gly-tRNA(Gly) + 2 His-tRNA(His) + 10 Ile-tRNA(Ile) + 20 Leu-tRNA(Leu) + 22 Lys-tRNA(Lys) + 5 Met-tRNA(Met) + 3 Phe-tRNA(Phe) + 4 Pro-tRNA(Pro) + 15 Ser-tRNA(Ser) + 5 Thr-tRNA(Thr) + Trp-tRNA(Trp) + 4 Tyr-tRNA(Tyr) + 10 Val-tRNA(Val) → 642 H+ + 642 phosphate + 321 ADP + 321 GDP + 6 tRNA(Ala) + 10 tRNA(Arg) + 10 tRNA(Asn) + 9 tRNA(Asp) + tRNA(Cys) + 3 tRNA(Gln) + 14 tRNA(Glu) + 6 tRNA(Gly) + 2 tRNA(His) + 10 tRNA(Ile) + 20 tRNA(Leu) + 22 tRNA(Lys) + 5 tRNA(Met) + 3 tRNA(Phe) + 4 tRNA(Pro) + 15 tRNA(Ser) + 5 tRNA(Thr) + tRNA(Trp) + 4 tRNA(Tyr) + 10 tRNA(Val) + YIL016W_peptide | cytoplasm | - | - | -
r_YIL030C_peptide_translation | 5282 H2O + 2641 ATP + 2641 GTP + 75 Ala-tRNA(Ala) + 61 Arg-tRNA(Arg) + 75 Asn-tRNA(Asn) + 74 Asp-tRNA(Asp) + 18 Cys-tRNA(Cys) + 41 Gln-tRNA(Gln) + 71 Glu-tRNA(Glu) + 60 Gly-tRNA(Gly) + 29 His-tRNA(His) + 109 Ile-tRNA(Ile) + 140 Leu-tRNA(Leu) + 64 Lys-tRNA(Lys) + 39 Met-tRNA(Met) + 88 Phe-tRNA(Phe) + 64 Pro-tRNA(Pro) + 91 Ser-tRNA(Ser) + 59 Thr-tRNA(Thr) + 18 Trp-tRNA(Trp) + 59 Tyr-tRNA(Tyr) + 85 Val-tRNA(Val) → 5282 H+ + 5282 phosphate + 2641 ADP + 2641 GDP + 75 tRNA(Ala) + 61 tRNA(Arg) + 75 tRNA(Asn) + 74 tRNA(Asp) + 18 tRNA(Cys) + 41 tRNA(Gln) + 71 tRNA(Glu) + 60 tRNA(Gly) + 29 tRNA(His) + 109 tRNA(Ile) + 140 tRNA(Leu) + 64 tRNA(Lys) + 39 tRNA(Met) + 88 tRNA(Phe) + 64 tRNA(Pro) + 91 tRNA(Ser) + 59 tRNA(Thr) + 18 tRNA(Trp) + 59 tRNA(Tyr) + 85 tRNA(Val) + YIL030C_peptide | cytoplasm | - | - | -
r_YIL039W_peptide_translation | 1898 H2O + 949 ATP + 949 GTP + 18 Ala-tRNA(Ala) + 15 Arg-tRNA(Arg) + 34 Asn-tRNA(Asn) + 29 Asp-tRNA(Asp) + 6 Cys-tRNA(Cys) + 18 Gln-tRNA(Gln) + 30 Glu-tRNA(Glu) + 29 Gly-tRNA(Gly) + 18 His-tRNA(His) + 28 Ile-tRNA(Ile) + 36 Leu-tRNA(Leu) + 26 Lys-tRNA(Lys) + 10 Met-tRNA(Met) + 29 Phe-tRNA(Phe) + 19 Pro-tRNA(Pro) + 31 Ser-tRNA(Ser) + 32 Thr-tRNA(Thr) + 16 Trp-tRNA(Trp) + 22 Tyr-tRNA(Tyr) + 28 Val-tRNA(Val) → 1898 H+ + 1898 phosphate + 949 ADP + 949 GDP + 18 tRNA(Ala) + 15 tRNA(Arg) + 34 tRNA(Asn) + 29 tRNA(Asp) + 6 tRNA(Cys) + 18 tRNA(Gln) + 30 tRNA(Glu) + 29 tRNA(Gly) + 18 tRNA(His) + 28 tRNA(Ile) + 36 tRNA(Leu) + 26 tRNA(Lys) + 10 tRNA(Met) + 29 tRNA(Phe) + 19 tRNA(Pro) + 31 tRNA(Ser) + 32 tRNA(Thr) + 16 tRNA(Trp) + 22 tRNA(Tyr) + 28 tRNA(Val) + YIL039W_peptide | cytoplasm | - | - | -
r_YIL068C_peptide_translation | 3226 H2O + 1613 ATP + 1613 GTP + 35 Ala-tRNA(Ala) + 32 Arg-tRNA(Arg) + 39 Asn-tRNA(Asn) + 56 Asp-tRNA(Asp) + 9 Cys-tRNA(Cys) + 36 Gln-tRNA(Gln) + 76 Glu-tRNA(Glu) + 30 Gly-tRNA(Gly) + 12 His-tRNA(His) + 68 Ile-tRNA(Ile) + 83 Leu-tRNA(Leu) + 68 Lys-tRNA(Lys) + 22 Met-tRNA(Met) + 42 Phe-tRNA(Phe) + 18 Pro-tRNA(Pro) + 52 Ser-tRNA(Ser) + 42 Thr-tRNA(Thr) + 7 Trp-tRNA(Trp) + 30 Tyr-tRNA(Tyr) + 49 Val-tRNA(Val) → 3226 H+ + 3226 phosphate + 1613 ADP + 1613 GDP + 35 tRNA(Ala) + 32 tRNA(Arg) + 39 tRNA(Asn) + 56 tRNA(Asp) + 9 tRNA(Cys) + 36 tRNA(Gln) + 76 tRNA(Glu) + 30 tRNA(Gly) + 12 tRNA(His) + 68 tRNA(Ile) + 83 tRNA(Leu) + 68 tRNA(Lys) + 22 tRNA(Met) + 42 tRNA(Phe) + 18 tRNA(Pro) + 52 tRNA(Ser) + 42 tRNA(Thr) + 7 tRNA(Trp) + 30 tRNA(Tyr) + 49 tRNA(Val) + YIL068C_peptide | cytoplasm | - | - | -
r_YIL076W_peptide_translation | 1190 H2O + 595 ATP + 595 GTP + 20 Ala-tRNA(Ala) + 2 Arg-tRNA(Arg) + 23 Asn-tRNA(Asn) + 20 Asp-tRNA(Asp) + 2 Cys-tRNA(Cys) + 19 Gln-tRNA(Gln) + 26 Glu-tRNA(Glu) + 10 Gly-tRNA(Gly) + 5 His-tRNA(His) + 15 Ile-tRNA(Ile) + 45 Leu-tRNA(Leu) + 20 Lys-tRNA(Lys) + 4 Met-tRNA(Met) + 12 Phe-tRNA(Phe) + 4 Pro-tRNA(Pro) + 14 Ser-tRNA(Ser) + 25 Thr-tRNA(Thr) + Trp-tRNA(Trp) + 17 Tyr-tRNA(Tyr) + 13 Val-tRNA(Val) → 1190 H+ + 1190 phosphate + 595 ADP + 595 GDP + 20 tRNA(Ala) + 2 tRNA(Arg) + 23 tRNA(Asn) + 20 tRNA(Asp) + 2 tRNA(Cys) + 19 tRNA(Gln) + 26 tRNA(Glu) + 10 tRNA(Gly) + 5 tRNA(His) + 15 tRNA(Ile) + 45 tRNA(Leu) + 20 tRNA(Lys) + 4 tRNA(Met) + 12 tRNA(Phe) + 4 tRNA(Pro) + 14 tRNA(Ser) + 25 tRNA(Thr) + tRNA(Trp) + 17 tRNA(Tyr) + 13 tRNA(Val) + YIL076W_peptide | cytoplasm | - | - | -
r_YIL109C_peptide_translation | 3710 H2O + 1855 ATP + 1855 GTP + 66 Ala-tRNA(Ala) + 46 Arg-tRNA(Arg) + 56 Asn-tRNA(Asn) + 52 Asp-tRNA(Asp) + 14 Cys-tRNA(Cys) + 58 Gln-tRNA(Gln) + 41 Glu-tRNA(Glu) + 41 Gly-tRNA(Gly) + 18 His-tRNA(His) + 57 Ile-tRNA(Ile) + 93 Leu-tRNA(Leu) + 34 Lys-tRNA(Lys) + 38 Met-tRNA(Met) + 35 Phe-tRNA(Phe) + 69 Pro-tRNA(Pro) + 74 Ser-tRNA(Ser) + 44 Thr-tRNA(Thr) + 3 Trp-tRNA(Trp) + 34 Tyr-tRNA(Tyr) + 54 Val-tRNA(Val) → 3710 H+ + 3710 phosphate + 1855 ADP + 1855 GDP + 66 tRNA(Ala) + 46 tRNA(Arg) + 56 tRNA(Asn) + 52 tRNA(Asp) + 14 tRNA(Cys) + 58 tRNA(Gln) + 41 tRNA(Glu) + 41 tRNA(Gly) + 18 tRNA(His) + 57 tRNA(Ile) + 93 tRNA(Leu) + 34 tRNA(Lys) + 38 tRNA(Met) + 35 tRNA(Phe) + 69 tRNA(Pro) + 74 tRNA(Ser) + 44 tRNA(Thr) + 3 tRNA(Trp) + 34 tRNA(Tyr) + 54 tRNA(Val) + YIL109C_peptide | cytoplasm | - | - | -
r_YIR022W_peptide_translation | 674 H2O + 337 ATP + 337 GTP + 12 Ala-tRNA(Ala) + 5 Arg-tRNA(Arg) + 14 Asn-tRNA(Asn) + 5 Asp-tRNA(Asp) + Cys-tRNA(Cys) + 8 Gln-tRNA(Gln) + 7 Glu-tRNA(Glu) + 14 Gly-tRNA(Gly) + 3 His-tRNA(His) + 11 Ile-tRNA(Ile) + 21 Leu-tRNA(Leu) + 11 Lys-tRNA(Lys) + 5 Met-tRNA(Met) + 10 Phe-tRNA(Phe) + 4 Pro-tRNA(Pro) + 9 Ser-tRNA(Ser) + 5 Thr-tRNA(Thr) + 3 Trp-tRNA(Trp) + 7 Tyr-tRNA(Tyr) + 13 Val-tRNA(Val) → 674 H+ + 674 phosphate + 337 ADP + 337 GDP + 12 tRNA(Ala) + 5 tRNA(Arg) + 14 tRNA(Asn) + 5 tRNA(Asp) + tRNA(Cys) + 8 tRNA(Gln) + 7 tRNA(Glu) + 14 tRNA(Gly) + 3 tRNA(His) + 11 tRNA(Ile) + 21 tRNA(Leu) + 11 tRNA(Lys) + 5 tRNA(Met) + 10 tRNA(Phe) + 4 tRNA(Pro) + 9 tRNA(Ser) + 5 tRNA(Thr) + 3 tRNA(Trp) + 7 tRNA(Tyr) + 13 tRNA(Val) + YIR022W_peptide | cytoplasm | - | - | -
r_YJL002C_peptide_translation | 1910 H2O + 955 ATP + 955 GTP + 27 Ala-tRNA(Ala) + 13 Arg-tRNA(Arg) + 31 Asn-tRNA(Asn) + 20 Asp-tRNA(Asp) + 2 Cys-tRNA(Cys) + 15 Gln-tRNA(Gln) + 33 Glu-tRNA(Glu) + 23 Gly-tRNA(Gly) + 11 His-tRNA(His) + 31 Ile-tRNA(Ile) + 39 Leu-tRNA(Leu) + 21 Lys-tRNA(Lys) + 8 Met-tRNA(Met) + 38 Phe-tRNA(Phe) + 25 Pro-tRNA(Pro) + 47 Ser-tRNA(Ser) + 32 Thr-tRNA(Thr) + 9 Trp-tRNA(Trp) + 21 Tyr-tRNA(Tyr) + 31 Val-tRNA(Val) → 1910 H+ + 1910 phosphate + 955 ADP + 955 GDP + 27 tRNA(Ala) + 13 tRNA(Arg) + 31 tRNA(Asn) + 20 tRNA(Asp) + 2 tRNA(Cys) + 15 tRNA(Gln) + 33 tRNA(Glu) + 23 tRNA(Gly) + 11 tRNA(His) + 31 tRNA(Ile) + 39 tRNA(Leu) + 21 tRNA(Lys) + 8 tRNA(Met) + 38 tRNA(Phe) + 25 tRNA(Pro) + 47 tRNA(Ser) + 32 tRNA(Thr) + 9 tRNA(Trp) + 21 tRNA(Tyr) + 31 tRNA(Val) + YJL002C_peptide | cytoplasm | - | - | -
r_YJL024C_peptide_translation | 782 H2O + 391 ATP + 391 GTP + 11 Ala-tRNA(Ala) + 5 Arg-tRNA(Arg) + 14 Asn-tRNA(Asn) + 11 Asp-tRNA(Asp) + 2 Cys-tRNA(Cys) + 14 Gln-tRNA(Gln) + 16 Glu-tRNA(Glu) + 8 Gly-tRNA(Gly) + His-tRNA(His) + 14 Ile-tRNA(Ile) + 23 Leu-tRNA(Leu) + 8 Lys-tRNA(Lys) + 3 Met-tRNA(Met) + 12 Phe-tRNA(Phe) + 5 Pro-tRNA(Pro) + 14 Ser-tRNA(Ser) + 12 Thr-tRNA(Thr) + 2 Trp-tRNA(Trp) + 5 Tyr-tRNA(Tyr) + 15 Val-tRNA(Val) → 782 H+ + 782 phosphate + 391 ADP + 391 GDP + 11 tRNA(Ala) + 5 tRNA(Arg) + 14 tRNA(Asn) + 11 tRNA(Asp) + 2 tRNA(Cys) + 14 tRNA(Gln) + 16 tRNA(Glu) + 8 tRNA(Gly) + tRNA(His) + 14 tRNA(Ile) + 23 tRNA(Leu) + 8 tRNA(Lys) + 3 tRNA(Met) + 12 tRNA(Phe) + 5 tRNA(Pro) + 14 tRNA(Ser) + 12 tRNA(Thr) + 2 tRNA(Trp) + 5 tRNA(Tyr) + 15 tRNA(Val) + YJL024C_peptide | cytoplasm | - | - | -
r_YJL034W_peptide_translation | 2734 H2O + 1367 ATP + 1367 GTP + 57 Ala-tRNA(Ala) + 20 Arg-tRNA(Arg) + 34 Asn-tRNA(Asn) + 59 Asp-tRNA(Asp) + Cys-tRNA(Cys) + 21 Gln-tRNA(Gln) + 55 Glu-tRNA(Glu) + 53 Gly-tRNA(Gly) + 8 His-tRNA(His) + 43 Ile-tRNA(Ile) + 62 Leu-tRNA(Leu) + 60 Lys-tRNA(Lys) + 10 Met-tRNA(Met) + 25 Phe-tRNA(Phe) + 20 Pro-tRNA(Pro) + 39 Ser-tRNA(Ser) + 40 Thr-tRNA(Thr) + Trp-tRNA(Trp) + 18 Tyr-tRNA(Tyr) + 57 Val-tRNA(Val) → 2734 H+ + 2734 phosphate + 1367 ADP + 1367 GDP + 57 tRNA(Ala) + 20 tRNA(Arg) + 34 tRNA(Asn) + 59 tRNA(Asp) + tRNA(Cys) + 21 tRNA(Gln) + 55 tRNA(Glu) + 53 tRNA(Gly) + 8 tRNA(His) + 43 tRNA(Ile) + 62 tRNA(Leu) + 60 tRNA(Lys) + 10 tRNA(Met) + 25 tRNA(Phe) + 20 tRNA(Pro) + 39 tRNA(Ser) + 40 tRNA(Thr) + tRNA(Trp) + 18 tRNA(Tyr) + 57 tRNA(Val) + YJL034W_peptide | cytoplasm | - | - | -
r_YJL085W_peptide_translation | 2498 H2O + 1249 ATP + 1249 GTP + 31 Ala-tRNA(Ala) + 25 Arg-tRNA(Arg) + 43 Asn-tRNA(Asn) + 32 Asp-tRNA(Asp) + 5 Cys-tRNA(Cys) + 32 Gln-tRNA(Gln) + 48 Glu-tRNA(Glu) + 22 Gly-tRNA(Gly) + 9 His-tRNA(His) + 46 Ile-tRNA(Ile) + 71 Leu-tRNA(Leu) + 55 Lys-tRNA(Lys) + 15 Met-tRNA(Met) + 26 Phe-tRNA(Phe) + 19 Pro-tRNA(Pro) + 59 Ser-tRNA(Ser) + 29 Thr-tRNA(Thr) + 4 Trp-tRNA(Trp) + 22 Tyr-tRNA(Tyr) + 31 Val-tRNA(Val) → 2498 H+ + 2498 phosphate + 1249 ADP + 1249 GDP + 31 tRNA(Ala) + 25 tRNA(Arg) + 43 tRNA(Asn) + 32 tRNA(Asp) + 5 tRNA(Cys) + 32 tRNA(Gln) + 48 tRNA(Glu) + 22 tRNA(Gly) + 9 tRNA(His) + 46 tRNA(Ile) + 71 tRNA(Leu) + 55 tRNA(Lys) + 15 tRNA(Met) + 26 tRNA(Phe) + 19 tRNA(Pro) + 59 tRNA(Ser) + 29 tRNA(Thr) + 4 tRNA(Trp) + 22 tRNA(Tyr) + 31 tRNA(Val) + YJL085W_peptide | cytoplasm | - | - | -
r_YJL183W_peptide_translation | 1694 H2O + 847 ATP + 847 GTP + 30 Ala-tRNA(Ala) + 16 Arg-tRNA(Arg) + 23 Asn-tRNA(Asn) + 24 Asp-tRNA(Asp) + 3 Cys-tRNA(Cys) + 16 Gln-tRNA(Gln) + 20 Glu-tRNA(Glu) + 23 Gly-tRNA(Gly) + 14 His-tRNA(His) + 34 Ile-tRNA(Ile) + 42 Leu-tRNA(Leu) + 31 Lys-tRNA(Lys) + 7 Met-tRNA(Met) + 19 Phe-tRNA(Phe) + 18 Pro-tRNA(Pro) + 32 Ser-tRNA(Ser) + 17 Thr-tRNA(Thr) + 4 Trp-tRNA(Trp) + 24 Tyr-tRNA(Tyr) + 26 Val-tRNA(Val) → 1694 H+ + 1694 phosphate + 847 ADP + 847 GDP + 30 tRNA(Ala) + 16 tRNA(Arg) + 23 tRNA(Asn) + 24 tRNA(Asp) + 3 tRNA(Cys) + 16 tRNA(Gln) + 20 tRNA(Glu) + 23 tRNA(Gly) + 14 tRNA(His) + 34 tRNA(Ile) + 42 tRNA(Leu) + 31 tRNA(Lys) + 7 tRNA(Met) + 19 tRNA(Phe) + 18 tRNA(Pro) + 32 tRNA(Ser) + 17 tRNA(Thr) + 4 tRNA(Trp) + 24 tRNA(Tyr) + 26 tRNA(Val) + YJL183W_peptide | cytoplasm | - | - | -
r_YJL186W_peptide_translation | 2350 H2O + 1175 ATP + 1175 GTP + 26 Ala-tRNA(Ala) + 21 Arg-tRNA(Arg) + 34 Asn-tRNA(Asn) + 45 Asp-tRNA(Asp) + 7 Cys-tRNA(Cys) + 19 Gln-tRNA(Gln) + 26 Glu-tRNA(Glu) + 33 Gly-tRNA(Gly) + 17 His-tRNA(His) + 32 Ile-tRNA(Ile) + 56 Leu-tRNA(Leu) + 45 Lys-tRNA(Lys) + 13 Met-tRNA(Met) + 40 Phe-tRNA(Phe) + 26 Pro-tRNA(Pro) + 45 Ser-tRNA(Ser) + 32 Thr-tRNA(Thr) + 7 Trp-tRNA(Trp) + 29 Tyr-tRNA(Tyr) + 34 Val-tRNA(Val) → 2350 H+ + 2350 phosphate + 1175 ADP + 1175 GDP + 26 tRNA(Ala) + 21 tRNA(Arg) + 34 tRNA(Asn) + 45 tRNA(Asp) + 7 tRNA(Cys) + 19 tRNA(Gln) + 26 tRNA(Glu) + 33 tRNA(Gly) + 17 tRNA(His) + 32 tRNA(Ile) + 56 tRNA(Leu) + 45 tRNA(Lys) + 13 tRNA(Met) + 40 tRNA(Phe) + 26 tRNA(Pro) + 45 tRNA(Ser) + 32 tRNA(Thr) + 7 tRNA(Trp) + 29 tRNA(Tyr) + 34 tRNA(Val) + YJL186W_peptide | cytoplasm | - | - | -
r_YJR010C_A_peptide_translation | 382 H2O + 191 ATP + 191 GTP + 6 Ala-tRNA(Ala) + 3 Arg-tRNA(Arg) + 2 Asn-tRNA(Asn) + 4 Asp-tRNA(Asp) + 3 Cys-tRNA(Cys) + 10 Gln-tRNA(Gln) + 3 Glu-tRNA(Glu) + 3 Gly-tRNA(Gly) + 9 Ile-tRNA(Ile) + 12 Leu-tRNA(Leu) + 7 Lys-tRNA(Lys) + 3 Met-tRNA(Met) + 4 Phe-tRNA(Phe) + 5 Pro-tRNA(Pro) + 5 Ser-tRNA(Ser) + 3 Thr-tRNA(Thr) + 2 Trp-tRNA(Trp) + 4 Tyr-tRNA(Tyr) + 7 Val-tRNA(Val) → 382 H+ + 382 phosphate + 191 ADP + 191 GDP + 6 tRNA(Ala) + 3 tRNA(Arg) + 2 tRNA(Asn) + 4 tRNA(Asp) + 3 tRNA(Cys) + 10 tRNA(Gln) + 3 tRNA(Glu) + 3 tRNA(Gly) + 9 tRNA(Ile) + 12 tRNA(Leu) + 7 tRNA(Lys) + 3 tRNA(Met) + 4 tRNA(Phe) + 5 tRNA(Pro) + 5 tRNA(Ser) + 3 tRNA(Thr) + 2 tRNA(Trp) + 4 tRNA(Tyr) + 7 tRNA(Val) + YJR010C_A_peptide | cytoplasm | - | - | -
r_YJR031C_peptide_translation | 5638 H2O + 2819 ATP + 2819 GTP + 69 Ala-tRNA(Ala) + 49 Arg-tRNA(Arg) + 82 Asn-tRNA(Asn) + 101 Asp-tRNA(Asp) + 16 Cys-tRNA(Cys) + 58 Gln-tRNA(Gln) + 99 Glu-tRNA(Glu) + 45 Gly-tRNA(Gly) + 19 His-tRNA(His) + 127 Ile-tRNA(Ile) + 175 Leu-tRNA(Leu) + 92 Lys-tRNA(Lys) + 26 Met-tRNA(Met) + 73 Phe-tRNA(Phe) + 45 Pro-tRNA(Pro) + 134 Ser-tRNA(Ser) + 76 Thr-tRNA(Thr) + 8 Trp-tRNA(Trp) + 35 Tyr-tRNA(Tyr) + 80 Val-tRNA(Val) → 5638 H+ + 5638 phosphate + 2819 ADP + 2819 GDP + 69 tRNA(Ala) + 49 tRNA(Arg) + 82 tRNA(Asn) + 101 tRNA(Asp) + 16 tRNA(Cys) + 58 tRNA(Gln) + 99 tRNA(Glu) + 45 tRNA(Gly) + 19 tRNA(His) + 127 tRNA(Ile) + 175 tRNA(Leu) + 92 tRNA(Lys) + 26 tRNA(Met) + 73 tRNA(Phe) + 45 tRNA(Pro) + 134 tRNA(Ser) + 76 tRNA(Thr) + 8 tRNA(Trp) + 35 tRNA(Tyr) + 80 tRNA(Val) + YJR031C_peptide | cytoplasm | - | - | -
r_YJR075W_peptide_translation | 1590 H2O + 795 ATP + 795 GTP + 20 Ala-tRNA(Ala) + 20 Arg-tRNA(Arg) + 22 Asn-tRNA(Asn) + 24 Asp-tRNA(Asp) + Cys-tRNA(Cys) + 25 Gln-tRNA(Gln) + 22 Glu-tRNA(Glu) + 13 Gly-tRNA(Gly) + 13 His-tRNA(His) + 37 Ile-tRNA(Ile) + 35 Leu-tRNA(Leu) + 27 Lys-tRNA(Lys) + 7 Met-tRNA(Met) + 25 Phe-tRNA(Phe) + 21 Pro-tRNA(Pro) + 25 Ser-tRNA(Ser) + 20 Thr-tRNA(Thr) + 10 Trp-tRNA(Trp) + 10 Tyr-tRNA(Tyr) + 20 Val-tRNA(Val) → 1590 H+ + 1590 phosphate + 795 ADP + 795 GDP + 20 tRNA(Ala) + 20 tRNA(Arg) + 22 tRNA(Asn) + 24 tRNA(Asp) + tRNA(Cys) + 25 tRNA(Gln) + 22 tRNA(Glu) + 13 tRNA(Gly) + 13 tRNA(His) + 37 tRNA(Ile) + 35 tRNA(Leu) + 27 tRNA(Lys) + 7 tRNA(Met) + 25 tRNA(Phe) + 21 tRNA(Pro) + 25 tRNA(Ser) + 20 tRNA(Thr) + 10 tRNA(Trp) + 10 tRNA(Tyr) + 20 tRNA(Val) + YJR075W_peptide | cytoplasm | - | - | -
r_YKL073W_peptide_translation | 3530 H2O + 1765 ATP + 1765 GTP + 46 Ala-tRNA(Ala) + 39 Arg-tRNA(Arg) + 58 Asn-tRNA(Asn) + 52 Asp-tRNA(Asp) + 3 Cys-tRNA(Cys) + 35 Gln-tRNA(Gln) + 84 Glu-tRNA(Glu) + 41 Gly-tRNA(Gly) + 14 His-tRNA(His) + 63 Ile-tRNA(Ile) + 92 Leu-tRNA(Leu) + 68 Lys-tRNA(Lys) + 16 Met-tRNA(Met) + 41 Phe-tRNA(Phe) + 29 Pro-tRNA(Pro) + 77 Ser-tRNA(Ser) + 51 Thr-tRNA(Thr) + 2 Trp-tRNA(Trp) + 21 Tyr-tRNA(Tyr) + 50 Val-tRNA(Val) → 3530 H+ + 3530 phosphate + 1765 ADP + 1765 GDP + 46 tRNA(Ala) + 39 tRNA(Arg) + 58 tRNA(Asn) + 52 tRNA(Asp) + 3 tRNA(Cys) + 35 tRNA(Gln) + 84 tRNA(Glu) + 41 tRNA(Gly) + 14 tRNA(His) + 63 tRNA(Ile) + 92 tRNA(Leu) + 68 tRNA(Lys) + 16 tRNA(Met) + 41 tRNA(Phe) + 29 tRNA(Pro) + 77 tRNA(Ser) + 51 tRNA(Thr) + 2 tRNA(Trp) + 21 tRNA(Tyr) + 50 tRNA(Val) + YKL073W_peptide | cytoplasm | - | - | -
r_YKL122C_peptide_translation | 674 H2O + 337 ATP + 337 GTP + 10 Ala-tRNA(Ala) + 5 Arg-tRNA(Arg) + 16 Asn-tRNA(Asn) + 6 Asp-tRNA(Asp) + 6 Gln-tRNA(Gln) + 5 Glu-tRNA(Glu) + 7 Gly-tRNA(Gly) + 2 His-tRNA(His) + 11 Ile-tRNA(Ile) + 9 Leu-tRNA(Leu) + 32 Lys-tRNA(Lys) + 2 Met-tRNA(Met) + 4 Phe-tRNA(Phe) + 8 Pro-tRNA(Pro) + 19 Ser-tRNA(Ser) + 13 Thr-tRNA(Thr) + 3 Tyr-tRNA(Tyr) + 10 Val-tRNA(Val) → 674 H+ + 674 phosphate + 337 ADP + 337 GDP + 10 tRNA(Ala) + 5 tRNA(Arg) + 16 tRNA(Asn) + 6 tRNA(Asp) + 6 tRNA(Gln) + 5 tRNA(Glu) + 7 tRNA(Gly) + 2 tRNA(His) + 11 tRNA(Ile) + 9 tRNA(Leu) + 32 tRNA(Lys) + 2 tRNA(Met) + 4 tRNA(Phe) + 8 tRNA(Pro) + 19 tRNA(Ser) + 13 tRNA(Thr) + 3 tRNA(Tyr) + 10 tRNA(Val) + YKL122C_peptide | cytoplasm | - | - | -
r_YKL135C_peptide_translation | 2910 H2O + 1455 ATP + 1455 GTP + 41 Ala-tRNA(Ala) + 26 Arg-tRNA(Arg) + 43 Asn-tRNA(Asn) + 52 Asp-tRNA(Asp) + 14 Cys-tRNA(Cys) + 31 Gln-tRNA(Gln) + 47 Glu-tRNA(Glu) + 24 Gly-tRNA(Gly) + 11 His-tRNA(His) + 54 Ile-tRNA(Ile) + 99 Leu-tRNA(Leu) + 50 Lys-tRNA(Lys) + 25 Met-tRNA(Met) + 20 Phe-tRNA(Phe) + 27 Pro-tRNA(Pro) + 51 Ser-tRNA(Ser) + 39 Thr-tRNA(Thr) + 4 Trp-tRNA(Trp) + 19 Tyr-tRNA(Tyr) + 50 Val-tRNA(Val) → 2910 H+ + 2910 phosphate + 1455 ADP + 1455 GDP + 41 tRNA(Ala) + 26 tRNA(Arg) + 43 tRNA(Asn) + 52 tRNA(Asp) + 14 tRNA(Cys) + 31 tRNA(Gln) + 47 tRNA(Glu) + 24 tRNA(Gly) + 11 tRNA(His) + 54 tRNA(Ile) + 99 tRNA(Leu) + 50 tRNA(Lys) + 25 tRNA(Met) + 20 tRNA(Phe) + 27 tRNA(Pro) + 51 tRNA(Ser) + 39 tRNA(Thr) + 4 tRNA(Trp) + 19 tRNA(Tyr) + 50 tRNA(Val) + YKL135C_peptide | cytoplasm | - | - | -
r_YKL154W_peptide_translation | 982 H2O + 491 ATP + 491 GTP + 16 Ala-tRNA(Ala) + 9 Arg-tRNA(Arg) + 9 Asn-tRNA(Asn) + 14 Asp-tRNA(Asp) + 3 Cys-tRNA(Cys) + 8 Gln-tRNA(Gln) + 17 Glu-tRNA(Glu) + 11 Gly-tRNA(Gly) + His-tRNA(His) + 22 Ile-tRNA(Ile) + 26 Leu-tRNA(Leu) + 23 Lys-tRNA(Lys) + 3 Met-tRNA(Met) + 8 Phe-tRNA(Phe) + 8 Pro-tRNA(Pro) + 24 Ser-tRNA(Ser) + 19 Thr-tRNA(Thr) + 2 Trp-tRNA(Trp) + 5 Tyr-tRNA(Tyr) + 17 Val-tRNA(Val) → 982 H+ + 982 phosphate + 491 ADP + 491 GDP + 16 tRNA(Ala) + 9 tRNA(Arg) + 9 tRNA(Asn) + 14 tRNA(Asp) + 3 tRNA(Cys) + 8 tRNA(Gln) + 17 tRNA(Glu) + 11 tRNA(Gly) + tRNA(His) + 22 tRNA(Ile) + 26 tRNA(Leu) + 23 tRNA(Lys) + 3 tRNA(Met) + 8 tRNA(Phe) + 8 tRNA(Pro) + 24 tRNA(Ser) + 19 tRNA(Thr) + 2 tRNA(Trp) + 5 tRNA(Tyr) + 17 tRNA(Val) + YKL154W_peptide | cytoplasm | - | - | -
r_YKL210W_peptide_translation | 4102 H2O + 2051 ATP + 2051 GTP + 58 Ala-tRNA(Ala) + 33 Arg-tRNA(Arg) + 61 Asn-tRNA(Asn) + 81 Asp-tRNA(Asp) + 10 Cys-tRNA(Cys) + 34 Gln-tRNA(Gln) + 71 Glu-tRNA(Glu) + 66 Gly-tRNA(Gly) + 16 His-tRNA(His) + 58 Ile-tRNA(Ile) + 97 Leu-tRNA(Leu) + 79 Lys-tRNA(Lys) + 15 Met-tRNA(Met) + 65 Phe-tRNA(Phe) + 49 Pro-tRNA(Pro) + 73 Ser-tRNA(Ser) + 53 Thr-tRNA(Thr) + 6 Trp-tRNA(Trp) + 25 Tyr-tRNA(Tyr) + 75 Val-tRNA(Val) → 4102 H+ + 4102 phosphate + 2051 ADP + 2051 GDP + 58 tRNA(Ala) + 33 tRNA(Arg) + 61 tRNA(Asn) + 81 tRNA(Asp) + 10 tRNA(Cys) + 34 tRNA(Gln) + 71 tRNA(Glu) + 66 tRNA(Gly) + 16 tRNA(His) + 58 tRNA(Ile) + 97 tRNA(Leu) + 79 tRNA(Lys) + 15 tRNA(Met) + 65 tRNA(Phe) + 49 tRNA(Pro) + 73 tRNA(Ser) + 53 tRNA(Thr) + 6 tRNA(Trp) + 25 tRNA(Tyr) + 75 tRNA(Val) + YKL210W_peptide | cytoplasm | - | - | -
r_YKR001C_peptide_translation | 2822 H2O + 1411 ATP + 1411 GTP + 36 Ala-tRNA(Ala) + 31 Arg-tRNA(Arg) + 31 Asn-tRNA(Asn) + 41 Asp-tRNA(Asp) + 2 Cys-tRNA(Cys) + 31 Gln-tRNA(Gln) + 53 Glu-tRNA(Glu) + 39 Gly-tRNA(Gly) + 13 His-tRNA(His) + 60 Ile-tRNA(Ile) + 70 Leu-tRNA(Leu) + 64 Lys-tRNA(Lys) + 15 Met-tRNA(Met) + 22 Phe-tRNA(Phe) + 38 Pro-tRNA(Pro) + 55 Ser-tRNA(Ser) + 40 Thr-tRNA(Thr) + Trp-tRNA(Trp) + 17 Tyr-tRNA(Tyr) + 46 Val-tRNA(Val) → 2822 H+ + 2822 phosphate + 1411 ADP + 1411 GDP + 36 tRNA(Ala) + 31 tRNA(Arg) + 31 tRNA(Asn) + 41 tRNA(Asp) + 2 tRNA(Cys) + 31 tRNA(Gln) + 53 tRNA(Glu) + 39 tRNA(Gly) + 13 tRNA(His) + 60 tRNA(Ile) + 70 tRNA(Leu) + 64 tRNA(Lys) + 15 tRNA(Met) + 22 tRNA(Phe) + 38 tRNA(Pro) + 55 tRNA(Ser) + 40 tRNA(Thr) + tRNA(Trp) + 17 tRNA(Tyr) + 46 tRNA(Val) + YKR001C_peptide | cytoplasm | - | - | -
r_YKR068C_peptide_translation | 778 H2O + 389 ATP + 389 GTP + 7 Ala-tRNA(Ala) + 7 Arg-tRNA(Arg) + 13 Asn-tRNA(Asn) + 14 Asp-tRNA(Asp) + 6 Cys-tRNA(Cys) + 5 Gln-tRNA(Gln) + 14 Glu-tRNA(Glu) + 8 Gly-tRNA(Gly) + 2 His-tRNA(His) + 15 Ile-tRNA(Ile) + 23 Leu-tRNA(Leu) + 14 Lys-tRNA(Lys) + 7 Met-tRNA(Met) + 8 Phe-tRNA(Phe) + 5 Pro-tRNA(Pro) + 14 Ser-tRNA(Ser) + 12 Thr-tRNA(Thr) + 4 Trp-tRNA(Trp) + 5 Tyr-tRNA(Tyr) + 11 Val-tRNA(Val) → 778 H+ + 778 phosphate + 389 ADP + 389 GDP + 7 tRNA(Ala) + 7 tRNA(Arg) + 13 tRNA(Asn) + 14 tRNA(Asp) + 6 tRNA(Cys) + 5 tRNA(Gln) + 14 tRNA(Glu) + 8 tRNA(Gly) + 2 tRNA(His) + 15 tRNA(Ile) + 23 tRNA(Leu) + 14 tRNA(Lys) + 7 tRNA(Met) + 8 tRNA(Phe) + 5 tRNA(Pro) + 14 tRNA(Ser) + 12 tRNA(Thr) + 4 tRNA(Trp) + 5 tRNA(Tyr) + 11 tRNA(Val) + YKR068C_peptide | cytoplasm | - | - | -
r_YLR066W_peptide_translation | 742 H2O + 371 ATP + 371 GTP + 6 Ala-tRNA(Ala) + 5 Arg-tRNA(Arg) + 18 Asn-tRNA(Asn) + 11 Asp-tRNA(Asp) + 7 Gln-tRNA(Gln) + 8 Glu-tRNA(Glu) + 8 Gly-tRNA(Gly) + His-tRNA(His) + 12 Ile-tRNA(Ile) + 12 Leu-tRNA(Leu) + 16 Lys-tRNA(Lys) + 6 Met-tRNA(Met) + 13 Phe-tRNA(Phe) + 3 Pro-tRNA(Pro) + 14 Ser-tRNA(Ser) + 13 Thr-tRNA(Thr) + 5 Trp-tRNA(Trp) + 8 Tyr-tRNA(Tyr) + 19 Val-tRNA(Val) → 742 H+ + 742 phosphate + 371 ADP + 371 GDP + 6 tRNA(Ala) + 5 tRNA(Arg) + 18 tRNA(Asn) + 11 tRNA(Asp) + 7 tRNA(Gln) + 8 tRNA(Glu) + 8 tRNA(Gly) + tRNA(His) + 12 tRNA(Ile) + 12 tRNA(Leu) + 16 tRNA(Lys) + 6 tRNA(Met) + 13 tRNA(Phe) + 3 tRNA(Pro) + 14 tRNA(Ser) + 13 tRNA(Thr) + 5 tRNA(Trp) + 8 tRNA(Tyr) + 19 tRNA(Val) + YLR066W_peptide | cytoplasm | - | - | -